One subsystem of EMBL GEMs Fusobacterium russii ATCC 25533 593A, a genome-scale metabolic model of Fusobacterium russii ATCC 25533 593A: 37 reactions and 17 genes.
The model file names no subsystems; reactions are grouped by the subsystem or pathway that their identifiers have in BiGG, VMH, KEGG or MetaCyc, so a group may be only a fragment of its pathway.

1. Acetoacetate transport via proton symport
   Acetoacetate [extracellular space] + H+ [extracellular space] ⇌ Acetoacetate [cytosol] + H+ [cytosol]
   Genes: WP_022820189.1

2. Acetaldehyde reversible transport
   Acetaldehyde [extracellular space] ⇌ Acetaldehyde [cytosol]
   Genes: none (spontaneous)

3. L alanine reversible transport via proton symport
   L-Alanine [extracellular space] + H+ [extracellular space] ⇌ L-Alanine [cytosol] + H+ [cytosol]
   Genes: WP_022819245.1 or WP_022819740.1

4. Alanine-Sodium symporter
   L-Alanine [extracellular space] + Sodium [extracellular space] → L-Alanine [cytosol] + Sodium [cytosol]
   Genes: WP_022819740.1

5. Butyrate transport via proton symport, reversible
   Butyrate (n-C4:0) [extracellular space] + H+ [extracellular space] ⇌ Butyrate (n-C4:0) [cytosol] + H+ [cytosol]
   Genes: WP_022820189.1

6. Benzoate transport (diffusion)
   Benzoate [extracellular space] ⇌ Benzoate [cytosol]
   Genes: none (spontaneous)

7. Lysine/Cadaverine antiporter
   1,5-Diaminopentane [cytosol] + H+ [extracellular space] + L-Lysine [extracellular space] → H+ [cytosol] + L-Lysine [cytosol] + 1,5-Diaminopentane [extracellular space]

8. Choline transport via proton symport
   Choline [extracellular space] + H+ [extracellular space] ⇌ Choline [cytosol] + H+ [cytosol]
   Genes: WP_022819980.1

9. Citrate transport via sodium symport
   Citrate [extracellular space] + Sodium [extracellular space] → Citrate [cytosol] + Sodium [cytosol]
   Genes: WP_022820327.1

10. CO2 transporter via diffusion
   CO2 [extracellular space] ⇌ CO2 [cytosol]
   Genes: none (spontaneous)

11. Deoxycytidine transport in via proton symport
   Deoxycytidine [extracellular space] + H+ [extracellular space] → Deoxycytidine [cytosol] + H+ [cytosol]

12. Ethanolamine transport via diffusion  extracellular
   Ethanolamine [extracellular space] ⇌ Ethanolamine [cytosol]

13. Ethanol reversible transport
   Ethanol [extracellular space] ⇌ Ethanol [cytosol]

14. Glyceraldehyde facilitated diffusion
   D-Glyceraldehyde [extracellular space] ⇌ D-Glyceraldehyde [cytosol]
   Genes: WP_022819557.1

15. Glycolate transport via proton symport, reversible
   Glycolate [extracellular space] + H+ [extracellular space] ⇌ Glycolate [cytosol] + H+ [cytosol]

16. Glycerol transport via channel
   Glycerol [cytosol] ⇌ Glycerol [extracellular space]
   Genes: WP_022819557.1

17. Guanine reversible transport via proton symport
   Guanine [extracellular space] + H+ [extracellular space] → Guanine [cytosol] + H+ [cytosol]
   Genes: WP_022818920.1

18. H2O transport via diffusion
   H2O [extracellular space] ⇌ H2O [cytosol]
   Genes: none (spontaneous)

19. H2St
   Hydrogen sulfide [extracellular space] ⇌ Hydrogen sulfide [cytosol]
   Genes: none (spontaneous)

20. Hypoxanthine reversible transport via proton symport
   H+ [extracellular space] + Hypoxanthine [extracellular space] → H+ [cytosol] + Hypoxanthine [cytosol]
   Genes: WP_022818920.1

21. Indole transport via proton symport, reversible
   H+ [extracellular space] + Indole [extracellular space] ⇌ H+ [cytosol] + Indole [cytosol]

22. Potassium reversible transport  via proton symport
   H+ [extracellular space] + Potassium [extracellular space] → H+ [cytosol] + Potassium [cytosol]
   Genes: WP_022819251.1 or WP_022819599.1 or WP_022820208.1

23. Maltopentaose transport via ABC system
   ATP [cytosol] + H2O [cytosol] + Maltopentaose [extracellular space] → ADP [cytosol] + H+ [cytosol] + Maltopentaose [cytosol] + Phosphate [cytosol]

24. Methanol diffusion
   Methanol [extracellular space] ⇌ Methanol [cytosol]

25. Sodium proton antiporter  HNA is 11
   Sodium [cytosol] + H+ [extracellular space] → H+ [cytosol] + Sodium [extracellular space]
   Genes: WP_022819517.1 or WP_022819775.1 or WP_022819865.1

26. Sodium proton antiporter (H:NA is 1.5)
   2 Sodium [cytosol] + 3 H+ [extracellular space] → 3 H+ [cytosol] + 2 Sodium [extracellular space]
   Genes: WP_022819796.1

27. Ammonia reversible transport
   Ammonium [extracellular space] ⇌ Ammonium [cytosol]
   Genes: none (spontaneous)

28. O2 transport  diffusion
   O2 [extracellular space] ⇌ O2 [cytosol]
   Genes: none (spontaneous)

29. Pantothenate sodium symporter
   Sodium [extracellular space] + (R)-Pantothenate [extracellular space] ⇌ Sodium [cytosol] + (R)-Pantothenate [cytosol]
   Genes: WP_022818847.1

30. Putrescine/ornithine antiporter
   Ornithine [cytosol] + Putrescine [extracellular space] ⇌ Putrescine [cytosol] + Ornithine [extracellular space]

31. SO4t4 2
   2 Sodium [extracellular space] + Sulfate [extracellular space] → 2 Sodium [cytosol] + Sulfate [cytosol]
   Genes: WP_022819952.1

32. Spermidine transport out via proton antiport
   Spermidine [cytosol] + H+ [extracellular space] → H+ [cytosol] + Spermidine [extracellular space]

33. Succinate transport out via proton antiport
   Succinate [cytosol] + H+ [extracellular space] → H+ [cytosol] + Succinate [extracellular space]

34. Uracil transport via facilated diffusion
   Uracil [extracellular space] ⇌ Uracil [cytosol]
   Genes: WP_022819555.1

35. Urea transport via facilitate diffusion
   Urea [extracellular space] ⇌ Urea [cytosol]
   Genes: WP_022819557.1

36. Xanthine reversible transport
   Xanthine [extracellular space] ⇌ Xanthine [cytosol]

37. Xanthosine transport in via proton symport
   H+ [extracellular space] + Xanthosine [extracellular space] ⇌ H+ [cytosol] + Xanthosine [cytosol]

Genes: WP_022820189.1, WP_022819245.1, WP_022819740.1, WP_022819980.1, WP_022820327.1, WP_022819557.1, WP_022818920.1, WP_022819251.1, WP_022819599.1, WP_022820208.1, WP_022819517.1, WP_022819775.1, WP_022819865.1, WP_022819796.1, WP_022818847.1, WP_022819952.1, WP_022819555.1

Subsystem: Transport, extracellular